1174_or_mb1_mdr_rdr_dp_mb2_lib_bz_fix (JorgeAEP/JorgeEspejel_MasterThesis): Pentose phosphate pathway
Organism: an organism or community that the file does not name
13 reactions and 12 genes.
The model file names no subsystems; reactions are grouped by the subsystem or pathway that their identifiers have in BiGG, VMH, KEGG or MetaCyc, so a group may be only a fragment of its pathway.

reaction | equation | compartment | EC | gene rule | PMID
Sedoheptulose 1,7-bisphosphate D-glyceraldehyde-3-phosphate-lyase | Sedoheptulose 1,7-bisphosphate <-> Dihydroxyacetone phosphate + D-Erythrose 4-phosphate | cytosol | 4.1.2.13 | CMLODL_04789 | -
Transaldolase | Glyceraldehyde 3-phosphate + Sedoheptulose 7-phosphate <-> D-Erythrose 4-phosphate + D-Fructose 6-phosphate | cytosol | 2.2.1.2 | CMLODL_00624 | -
Transketolase | D-Erythrose 4-phosphate + D-Xylulose 5-phosphate <-> D-Fructose 6-phosphate + Glyceraldehyde 3-phosphate | cytosol | 2.2.1.1 | CMLODL_05242 | -
Transketolase | Alpha-D-Ribose 5-phosphate + D-Xylulose 5-phosphate <-> Glyceraldehyde 3-phosphate + Sedoheptulose 7-phosphate | cytosol | 2.2.1.1 | CMLODL_05242 | -
Glucose 6-phosphate dehydrogenase | D-Glucose 6-phosphate + NADP+ <-> 6-phospho-D-glucono-1,5-lactone + H+ + NADPH | cytosol | 1.1.1.363, 1.1.1.49 | CMLODL_01645 | -
6-phosphogluconolactonase | 6-phospho-D-glucono-1,5-lactone + H2O -> 6-Phospho-D-gluconate + H+ | cytosol | 3.1.1.31 | CMLODL_01644 or CMLODL_01869 | -
6-phosphogluconate dehydratase | 6-Phospho-D-gluconate -> 2-Dehydro-3-deoxy-D-gluconate 6-phosphate + H2O | cytosol | 4.2.1.12 | CMLODL_01643 | -
2-dehydro-3-deoxy-phosphogluconate aldolase | 2-Dehydro-3-deoxy-D-gluconate 6-phosphate -> Glyceraldehyde 3-phosphate + Pyruvate | cytosol | 4.1.2.14, 4.1.2.55 | CMLODL_01642 | -
Phosphogluconate dehydrogenase | 6-Phospho-D-gluconate + NADP+ -> CO2 + NADPH + D-Ribulose 5-phosphate | cytosol | 1.1.1.351, 1.1.1.44 | CMLODL_03584 | -
Ribulose 5-phosphate 3-epimerase | D-Ribulose 5-phosphate <-> D-Xylulose 5-phosphate | cytosol | 5.1.3.1 | CMLODL_00279 | -
Ribose-5-phosphate isomerase | Alpha-D-Ribose 5-phosphate <-> D-Ribulose 5-phosphate | cytosol | 5.3.1.6 | CMLODL_02453 | -
Glucose 6 phosphate isomerase | D-Glucose 6-phosphate <-> Beta D glucose 6 phosphate | cytosol | 5.1.3.15, 5.3.1.9 | CMLODL_01641 | -
Beta-D-Glucose-6-phosphate NADP+ 1-oxoreductase | Beta D glucose 6 phosphate + NADP+ -> 6-phospho-D-glucono-1,5-lactone + H+ + NADPH | cytosol | 1.1.1.363, 1.1.1.49 | CMLODL_01645 | -

Genes: CMLODL_01642, CMLODL_01643, CMLODL_04789, CMLODL_01645, CMLODL_01641, CMLODL_03584, CMLODL_01644, CMLODL_01869, CMLODL_00279, CMLODL_02453, CMLODL_00624, CMLODL_05242